AGORA2 Escherichia coli O111 H8 str CVM9570: Glycerophospholipid metabolism (part 1 of 2)
Organism: Escherichia coli O111 H8 str CVM9570
178 reactions and 29 genes.

1. 14-methyl-hexa-decanoyl-ACP[acyl-carrier-protein] transferase, EC 2.3.1.180
   14-methyl-hexa-decanoyl-ACP + CoA <-> acyl carrier protein + fa12coa,Anteiso-C17:0 CoA Anteisoheptadecanoyl-CoA  (cytosol)
   Genes: BD98_RS13595

2. 2-methylbutanoyl-CoA[acyl-carrier-protein] transferase, EC 2.3.1.180
   2-methylbutanoyl-CoA(4-) + acyl carrier protein <-> 2-methylbutanoyl-ACP,2-methylbutyryl-ACP + CoA  (cytosol)
   Genes: BD98_RS13595

3. 12-methyl-tetra-decanoyl-ACP[acyl-carrier-protein] transferase, EC 2.3.1.180
   12-methyl-tetra-decanoyl-ACP + CoA <-> acyl carrier protein + fa4coa,Anteiso-C15:0 CoA Anteisopentadecanoyl-CoA  (cytosol)
   Genes: BD98_RS13595

4. 2-methylpropionyl-CoA[acyl-carrier-protein] transferase, EC 2.3.1.180
   acyl carrier protein + isobutyryl-CoA(4-) <-> 2-methylpropionyl-ACP,isobutyryl-ACP + CoA  (cytosol)
   Genes: BD98_RS13595

5. 14-methyl-pentadecanoyl-ACP[acyl-carrier-protein] transferase, EC 2.3.1.180
   14-methyl-pentadecanoyl-ACP + CoA <-> acyl carrier protein + fa6coa,Iso-C16:0 CoA Isohexadecanoyl-CoA  (cytosol)
   Genes: BD98_RS13595

6. 15-methyl-hexa-decanoyl-ACP[acyl-carrier-protein] transferase, EC 2.3.1.180
   15-methyl-hexa-decanoyl-ACP + CoA <-> acyl carrier protein + fa11coa, Iso-C17:0 CoA Isoheptadecanoyl-CoA  (cytosol)
   Genes: BD98_RS13595

7. 13-methyl-tetra-decanoyl-ACP[acyl-carrier-protein] transferase, EC 2.3.1.180
   13-methyl-tetra-decanoyl-ACP + CoA <-> acyl carrier protein + fa3coa,Iso-C15:0 CoA Isopentadecanoyl-CoA  (cytosol)
   Genes: BD98_RS13595

8. 12-methyl-tridecanoyl-ACP[acyl-carrier-protein] transferase, EC 2.3.1.180
   12-methyl-tridecanoyl-ACP + CoA <-> acyl carrier protein + fa1coa,Iso-C14:0 CoA Isotetradecanoyl-CoA  (cytosol)
   Genes: BD98_RS13595

9. 3-methylbutanoyl-CoA[acyl-carrier-protein] transferase, EC 2.3.1.180
   acyl carrier protein + Isovaleryl-CoA <-> 3-methylbutanoyl-ACP,isovaleryl-ACP + CoA  (cytosol)
   Genes: BD98_RS13595

10. hexadecanoyl-ACP[acyl-carrier-protein] transferase, EC 2.3.1.180
   CoA + Palmitoyl-ACP (n-C16:0ACP) <-> acyl carrier protein + Palmitoyl-CoA (n-C16:0CoA)  (cytosol)
   Genes: BD98_RS13595

11. stearyl-ACP[acyl-carrier-protein] transferase, EC 2.3.1.180
   CoA + Octadecanoyl-ACP (n-C18:0ACP) <-> acyl carrier protein + Stearoyl-CoA (n-C18:0CoA)  (cytosol)
   Genes: BD98_RS13595

12. tetradecanoyl-ACP[acyl-carrier-protein] transferase, EC 2.3.1.180
   CoA + Myristoyl-ACP (n-C14:0ACP) <-> acyl carrier protein + Tetradecanoyl-CoA (n-C14:0CoA)  (cytosol)
   Genes: BD98_RS13595

13. isotetradecanoyl-glycerol-3-phosphate O-acyltransferase, EC 2.3.1.15
   Glycerol 3-phosphate + H+ + fa1coa,Iso-C14:0 CoA Isotetradecanoyl-CoA -> 1-isotetradecanoyl-sn-glycerol 3-phosphate (12-methyl-tridecanoyl, iso-C14) + CoA  (cytosol)
   Genes: BD98_RS10205 or (BD98_RS01625 and BD98_RS13605)

14. isopentadecanoyl-glycerol-3-phosphate O-acyltransferase, EC 2.3.1.15
   Glycerol 3-phosphate + H+ + fa3coa,Iso-C15:0 CoA Isopentadecanoyl-CoA -> 1-isopentadecanoyl-sn-glycerol 3-phosphate (13-methyl-tetradecanoyl, iso-C15) + CoA  (cytosol)
   Genes: BD98_RS10205 or (BD98_RS01625 and BD98_RS13605)

15. isoheptadecanoyl-1-acylglycerol-3-phosphate O-acyltransferase, EC 2.3.1.51
   1-isoheptadecanoyl-sn-glycerol 3-phosphate (15-methyl-hexadecanoyl, iso-C17) + fa11coa, Iso-C17:0 CoA Isoheptadecanoyl-CoA -> CoA + 1,2-diisoheptadecanoyl-sn-glycerol 3-phosphate (15-methyl-hexadecanoyl, iso-C17)  (cytosol)

16. isoheptadecanoyl-phosphatidate cytidylyltransferase, EC 2.7.7.41
   CTP + H+ + 1,2-diisoheptadecanoyl-sn-glycerol 3-phosphate (15-methyl-hexadecanoyl, iso-C17) -> CDP-1,2-diisoheptadecanoylglycerol (15-methyl-hexadecanoyl, iso-C17) + Diphosphate  (cytosol)
   Genes: BD98_RS23480 or BD98_RS25955

17. isoheptadecanoyl-CDPdiacylglycerolsn-glycerol-3-phosphate 3-phosphatidyltransferase, EC 2.7.8.5
   CDP-1,2-diisoheptadecanoylglycerol (15-methyl-hexadecanoyl, iso-C17) + Glycerol 3-phosphate -> CMP + H+ + Phosphatidylglycerophosphate (15-methyl-hexadecanoyl, iso-C17)  (cytosol)
   Genes: BD98_RS26935 or BD98_RS23485

18. isoheptadecanoyl-Phosphatidylglycerophosphate phosphohydrolase, EC 3.1.3.27
   H2O + Phosphatidylglycerophosphate (15-methyl-hexadecanoyl, iso-C17) -> Phosphatidylglycerol (15-methyl-hexadecanoyl, iso-C17) + phosphate  (cytosol)
   Genes: BD98_RS10855 or BD98_RS22720

19. isoheptadecanoyl-cardiolipin synthase, EC 2.7.8.-
   2 Phosphatidylglycerol (15-methyl-hexadecanoyl, iso-C17) <-> cardiolipin (15-methyl-hexadecanoyl, iso-C17) + Glycerol  (cytosol)
   Genes: BD98_RS16860 or BD98_RS05185

20. myristoyl-cardiolipin synthase, EC 2.7.8.-
   2 Phosphatidylglycerol (ditetradecanoyl, n-C14:0) <-> cardiolipin (tetratetradecanoyl, n-C14:0) + Glycerol  (cytosol)
   Genes: BD98_RS05185 or BD98_RS16860

21. palmitoyl-cardiolipin synthase, EC 2.7.8.-
   2 Phosphatidylglycerol (dihexadecanoyl, n-C16:0) <-> cardiolipin (tetrahexadecanoyl, n-C16:0) + Glycerol  (cytosol)
   Genes: BD98_RS05185 or BD98_RS16860

22. stearoyl-cardiolipin synthase, EC 2.7.8.-
   2 Phosphatidylglycerol (dioctadecanoyl, n-C18:0) <-> cardiolipin (tetraoctadecanoyl, n-C18:0) + Glycerol  (cytosol)
   Genes: BD98_RS16860 or BD98_RS05185

23. anteisopentadecanoyl-cardiolipin synthase, EC 2.7.8.-
   2 Phosphatidylglycerol (12-methyl-tetradecanoyl, anteiso-C15) <-> cardiolipin (12-methyl-tetradecanoyl, anteiso-C15) + Glycerol  (cytosol)
   Genes: BD98_RS16860 or BD98_RS05185

24. anteisoheptadecanoyl-cardiolipin synthase, EC 2.7.8.-
   2 Phosphatidylglycerol (14-methyl-hexadecanoyl, anteiso-C17) <-> cardiolipin (14-methyl-hexadecanoyl, anteiso-C17) + Glycerol  (cytosol)
   Genes: BD98_RS16860 or BD98_RS05185

25. isotetradecanoyl-cardiolipin synthase, EC 2.7.8.-
   2 Phosphatidylglycerol (12-methyltridecanoyl, iso-C14) <-> cardiolipin (12-methyl-tridecanoyl, iso-C14) + Glycerol  (cytosol)
   Genes: BD98_RS16860 or BD98_RS05185

26. isopentadecanoyl-cardiolipin synthase, EC 2.7.8.-
   2 Phosphatidylglycerol (13-methyltetradecanoyl, iso-C15) <-> cardiolipin (13-methyl-tetradecanoyl, iso-C15) + Glycerol  (cytosol)
   Genes: BD98_RS05185 or BD98_RS16860

27. isohexadecanoyl-cardiolipin synthase, EC 2.7.8.-
   2 Phosphatidylglycerol (14-methylpentadecanoyl, iso-C16) <-> cardiolipin (14-methyl-pentadecanoyl, iso-C16) + Glycerol  (cytosol)
   Genes: BD98_RS05185 or BD98_RS16860

28. Glycerol dehydrogenase, EC 1.1.1.6
   Glycerol + NAD+ -> glycerone + H+ + NADH  (cytosol)
   Genes: BD98_RS02595 or BD98_RS17750

29. Glycerol Kinase, EC 2.7.1.30
   ATP + Glycerol -> ADP + Glycerol 3-phosphate + H+  (cytosol)
   Genes: BD98_RS11625

30. glycerol-3-phosphate acyltransferase (C12:0), EC 2.3.1.15
   Dodecanoyl-ACP (n-C12:0ACP) + Glycerol 3-phosphate -> 1-acyl-sn-glycerol 3-phosphate(2-) + acyl carrier protein  (cytosol)
   Genes: BD98_RS10205 or (BD98_RS13605 and BD98_RS01625)

31. Lysophospholipase L1 (2-acylglycerophosphotidate, n-C12:0), EC 3.1.1.5
   1-acyl-sn-glycerol 3-phosphate(2-) + H2O -> laurate + Glycerol 3-phosphate + H+  (cytosol)
   Genes: BD98_RS27365

32. glycerol-3-phosphate acyltransferase (C14:0), EC 2.3.1.15
   Glycerol 3-phosphate + Myristoyl-ACP (n-C14:0ACP) -> 1-tetradecanoyl-sn-glycerol 3-phosphate + acyl carrier protein  (cytosol)
   Genes: BD98_RS10205 or (BD98_RS01625 and BD98_RS13605)

33. Lysophospholipase L1 (2-acylglycerophosphotidate, n-C14:0), EC 3.1.1.5
   1-tetradecanoyl-sn-glycerol 3-phosphate + H2O -> Glycerol 3-phosphate + H+ + tetradecanoate (n-C14:0)  (cytosol)
   Genes: BD98_RS27365

34. glycerol-3-phosphate acyltransferase (C14:1), EC 2.3.1.15
   Glycerol 3-phosphate + cis-tetradec-7-enoyl-[acyl-carrier protein] (n-C14:1) -> 1-tetradec-7-enoyl-sn-glycerol 3-phosphate + acyl carrier protein  (cytosol)
   Genes: BD98_RS10205 or (BD98_RS01625 and BD98_RS13605)

35. Lysophospholipase L1 (2-acylglycerophosphotidate, n-C14:1), EC 3.1.1.5
   1-tetradec-7-enoyl-sn-glycerol 3-phosphate + H2O -> Glycerol 3-phosphate + H+ + tetradecenoate (n-C14:1)  (cytosol)
   Genes: BD98_RS27365

36. glycerol-3-phosphate acyltransferase (C16:0), EC 2.3.1.15
   Glycerol 3-phosphate + Palmitoyl-ACP (n-C16:0ACP) -> 1-hexadecanoyl-sn-glycerol 3-phosphate + acyl carrier protein  (cytosol)
   Genes: BD98_RS10205 or (BD98_RS13605 and BD98_RS01625)

37. Lysophospholipase L1 (2-acylglycerophosphotidate, n-C16:0), EC 3.1.1.5
   1-hexadecanoyl-sn-glycerol 3-phosphate + H2O -> Glycerol 3-phosphate + H+ + Hexadecanoate (n-C16:0)  (cytosol)
   Genes: BD98_RS27365

38. glycerol-3-phosphate acyltransferase (C16:1), EC 2.3.1.15
   Glycerol 3-phosphate + cis-hexadec-9-enoyl-[acyl-carrier protein] (n-C16:1) -> 1-hexadec-9-enoyl-sn-glycerol 3-phosphate + acyl carrier protein  (cytosol)
   Genes: BD98_RS10205 or (BD98_RS13605 and BD98_RS01625)

39. Lysophospholipase L1 (2-acylglycerophosphotidate, n-C16:1), EC 3.1.1.5
   1-hexadec-9-enoyl-sn-glycerol 3-phosphate + H2O -> Glycerol 3-phosphate + H+ + Hexadecenoate (n-C16:1)  (cytosol)
   Genes: BD98_RS27365

40. glycerol-3-phosphate acyltransferase (C18:0), EC 2.3.1.15
   Glycerol 3-phosphate + Octadecanoyl-ACP (n-C18:0ACP) -> 1-octadecanoyl-sn-glycerol 3-phosphate + acyl carrier protein  (cytosol)
   Genes: BD98_RS10205 or (BD98_RS01625 and BD98_RS13605)

41. 1-octadecanoyl-sn-glycerol 3-phosphate O-acyltransferase (n-C18:0), EC 2.3.1.51
   1-octadecanoyl-sn-glycerol 3-phosphate + Octadecanoyl-ACP (n-C18:0ACP) -> acyl carrier protein + 1,2-dioctadecanoyl-sn-glycerol 3-phosphate  (cytosol)

42. CDP-diacylglycerol synthetase (n-C18:0), EC 2.7.7.41
   CTP + H+ + 1,2-dioctadecanoyl-sn-glycerol 3-phosphate -> CDP-1,2-dioctadecanoylglycerol + Diphosphate  (cytosol)
   Genes: BD98_RS23480 or BD98_RS25955

43. CDP-Diacylglycerol pyrophostatase (n-C18:0), EC 3.6.1.26
   CDP-1,2-dioctadecanoylglycerol + H2O -> CMP + 2 H+ + 1,2-dioctadecanoyl-sn-glycerol 3-phosphate  (cytosol)
   Genes: BD98_RS11665

44. Phosphatidylglycerol synthase (n-C18:0), EC 2.7.8.5
   CDP-1,2-dioctadecanoylglycerol + Glycerol 3-phosphate -> CMP + H+ + Phosphatidylglycerophosphate (dioctadecanoyl, n-C18:0)  (cytosol)
   Genes: BD98_RS23485 or BD98_RS26935

45. phosphatidylglycerol phosphate phosphatase (n-C18:0), EC 3.1.3.27
   H2O + Phosphatidylglycerophosphate (dioctadecanoyl, n-C18:0) -> Phosphatidylglycerol (dioctadecanoyl, n-C18:0) + phosphate  (cytosol)
   Genes: BD98_RS10855 or BD98_RS22720

46. Phosphatidylserine syntase (n-C18:0), EC 2.7.8.8
   CDP-1,2-dioctadecanoylglycerol + L-serine -> CMP + H+ + phosphatidylserine (dioctadecanoyl, n-C18:0)  (cytosol)
   Genes: BD98_RS06710

47. Phosphatidylserine decarboxylase (n-C18:0), EC 4.1.1.65
   H+ + phosphatidylserine (dioctadecanoyl, n-C18:0) -> CO2 + phosphatidylethanolamine (dioctadecanoyl, n-C18:0)  (cytosol)
   Genes: BD98_RS08490

48. Lysophospholipase L1 (2-acylglycerophosphotidate, n-C18:0), EC 3.1.1.5
   1-octadecanoyl-sn-glycerol 3-phosphate + H2O -> Glycerol 3-phosphate + H+ + octadecanoate (n-C18:0)  (cytosol)
   Genes: BD98_RS27365

49. glycerol-3-phosphate acyltransferase (C18:1), EC 2.3.1.15
   Glycerol 3-phosphate + cis-octadec-11-enoyl-[acyl-carrier protein] (n-C18:1) -> 1-octadec-11-enoyl-sn-glycerol 3-phosphate + acyl carrier protein  (cytosol)
   Genes: BD98_RS10205 or (BD98_RS01625 and BD98_RS13605)

50. Lysophospholipase L1 (2-acylglycerophosphotidate, n-C18:1), EC 3.1.1.5
   1-octadec-11-enoyl-sn-glycerol 3-phosphate + H2O -> Glycerol 3-phosphate + H+ + octadecenoate (n-C18:1)  (cytosol)
   Genes: BD98_RS27365

51. anteisopentadecanoyl-glycerol-3-phosphate O-acyltransferase, EC 2.3.1.15
   fa4coa,Anteiso-C15:0 CoA Anteisopentadecanoyl-CoA + Glycerol 3-phosphate + H+ -> 1-anteisopentadecanoyl-sn-glycerol 3-phosphate (12-methyl-tetradecanoyl, anteiso-C15) + CoA  (cytosol)
   Genes: BD98_RS10205 or (BD98_RS13605 and BD98_RS01625)

52. anteisoheptadecanoyl-glycerol-3-phosphate O-acyltransferase, EC 2.3.1.15
   fa12coa,Anteiso-C17:0 CoA Anteisoheptadecanoyl-CoA + Glycerol 3-phosphate -> 1-anteisoheptadecanoyl-sn-glycerol 3-phosphate (14-methyl-hexadecanoyl, anteiso-C17) + CoA  (cytosol)
   Genes: BD98_RS10205 or (BD98_RS01625 and BD98_RS13605)

53. anteisoheptadecanoyl-1-acylglycerol-3-phosphate O-acyltransferase, EC 2.3.1.51
   1-anteisoheptadecanoyl-sn-glycerol 3-phosphate (14-methyl-hexadecanoyl, anteiso-C17) + fa12coa,Anteiso-C17:0 CoA Anteisoheptadecanoyl-CoA -> CoA + 1,2-dianteisoheptadecanoyl-sn-glycerol 3-phosphate (14-methyl-hexadecanoyl, anteiso-C17)  (cytosol)

54. anteisoheptadecanoyl-phosphatidate cytidylyltransferase, EC 2.7.7.41
   CTP + H+ + 1,2-dianteisoheptadecanoyl-sn-glycerol 3-phosphate (14-methyl-hexadecanoyl, anteiso-C17) -> CDP-1,2-dianteisoheptadecanoylglycerol (14-methyl-hexadecanoyl, anteiso-C17) + Diphosphate  (cytosol)
   Genes: BD98_RS23480 or BD98_RS25955

55. anteisoheptadecanoyl-CDPdiacylglycerolsn-glycerol-3-phosphate 3-phosphatidyltransferase, EC 2.7.8.5
   CDP-1,2-dianteisoheptadecanoylglycerol (14-methyl-hexadecanoyl, anteiso-C17) + Glycerol 3-phosphate -> CMP + H+ + Phosphatidylglycerophosphate (14-methyl-hexadecanoyl, anteiso-C17)  (cytosol)
   Genes: BD98_RS26935 or BD98_RS23485

56. anteisoheptadecanoyl-Phosphatidylglycerophosphate phosphohydrolase, EC 3.1.3.27
   H2O + Phosphatidylglycerophosphate (14-methyl-hexadecanoyl, anteiso-C17) -> Phosphatidylglycerol (14-methyl-hexadecanoyl, anteiso-C17) + phosphate  (cytosol)
   Genes: BD98_RS10855 or BD98_RS22720

57. anteisoheptadecanoyl-CDPdiacylglycerol-serine O-phosphatidyltransferase, EC 2.7.8.8
   CDP-1,2-dianteisoheptadecanoylglycerol (14-methyl-hexadecanoyl, anteiso-C17) + L-serine -> CMP + H+ + Phosphatidylserine (14-methyl-hexadecanoyl, anteiso-C17)  (cytosol)
   Genes: BD98_RS06710

58. anteisoheptadecanoyl-phosphatidylserine decarboxylase, EC 4.1.1.65
   H+ + Phosphatidylserine (14-methyl-hexadecanoyl, anteiso-C17) -> CO2 + Phosphatidylethanolamine (14-methyl-hexadecanoyl, anteiso-C17)  (cytosol)
   Genes: BD98_RS08490

59. isohexadecanoyl-glycerol-3-phosphate O-acyltransferase, EC 2.3.1.15
   Glycerol 3-phosphate + H+ + fa6coa,Iso-C16:0 CoA Isohexadecanoyl-CoA -> 1-isohexadecanoyl-sn-glycerol 3-phosphate (14-methyl-pentadecanoyl, iso-C16) + CoA  (cytosol)
   Genes: BD98_RS10205 or (BD98_RS01625 and BD98_RS13605)

60. isoheptadecanoyl-glycerol-3-phosphate O-acyltransferase, EC 2.3.1.15
   Glycerol 3-phosphate + fa11coa, Iso-C17:0 CoA Isoheptadecanoyl-CoA -> 1-isoheptadecanoyl-sn-glycerol 3-phosphate (15-methyl-hexadecanoyl, iso-C17) + CoA  (cytosol)
   Genes: BD98_RS10205 or (BD98_RS01625 and BD98_RS13605)

61. glycerol-3-phosphate cytidylyltransferase, EC 2.7.7.39
   CTP + Glycerol 3-phosphate + H+ -> CDPglycerol + Diphosphate  (cytosol)
   Genes: BD98_RS24465

62. Glycerol-3-Phosphate Dehydrogenase (NAD), EC 1.1.1.94
   Glycerol 3-phosphate + NAD+ <-> Dihydroxyacetone phosphate + H+ + NADH  (cytosol)
   Genes: BD98_RS17935

63. Alkaline Phosphatase, EC 3.1.3.1
   Dihydroxyacetone phosphate + H2O -> glycerone + phosphate  (cytosol)
   Genes: BD98_RS19265

64. glycerol-3-phosphate dehydrogenase (NADP), EC 1.1.1.94
   Glycerol 3-phosphate + NADP+ -> Dihydroxyacetone phosphate + H+ + NADPH  (cytosol)
   Genes: BD98_RS17935

65. glycerol-3-phosphate dehydrogenase (ubiquinone-8), EC 1.1.99.5
   Glycerol 3-phosphate + Ubiquinone-8 -> Dihydroxyacetone phosphate + Ubiquinol-8  (cytosol)
   Genes: BD98_RS09125 or (BD98_RS16505 and BD98_RS16500)

66. glycerol-3-phosphate dehydrogenase (menaquinone-8), EC 1.1.99.5
   Glycerol 3-phosphate + Menaquinone 8 -> Dihydroxyacetone phosphate + Menaquinol 8  (cytosol)
   Genes: BD98_RS09125 or (BD98_RS16500 and BD98_RS16505)

67. glycerol-3-phosphate dehydrogenase (demethylmenaquinone-8), EC 1.1.99.5
   2-Demethylmenaquinone 8 + Glycerol 3-phosphate -> 2-Demethylmenaquinol 8 + Dihydroxyacetone phosphate  (cytosol)
   Genes: BD98_RS09125 or (BD98_RS16505 and BD98_RS16500)

68. glycerol 3 phosphate dehydrogenase FAD irreversible
   FAD + Glycerol 3-phosphate -> Dihydroxyacetone phosphate + FADH2  (cytosol)
   Genes: BD98_RS16505 or BD98_RS09125 or BD98_RS16500

69. Phosphatidylglycerol synthase (n-C12:0), EC 2.7.8.5
   CDP-1,2-didodecanoylglycerol + Glycerol 3-phosphate -> CMP + H+ + Phosphatidylglycerophosphate (didodecanoyl, n-C12:0)  (cytosol)
   Genes: BD98_RS23485 or BD98_RS26935

70. phosphatidylglycerol phosphate phosphatase (n-C14:0), EC 3.1.3.27
   H2O + Phosphatidylglycerophosphate (didodecanoyl, n-C12:0) -> Phosphatidylglycerol (didodecanoyl, n-C12:0) + phosphate  (cytosol)
   Genes: BD98_RS10855 or BD98_RS22720

71. Phosphatidylglycerol synthase (n-C14:0), EC 2.7.8.5
   CDP-1,2-ditetradecanoylglycerol + Glycerol 3-phosphate -> CMP + H+ + Phosphatidylglycerophosphate (ditetradecanoyl, n-C14:0)  (cytosol)
   Genes: BD98_RS26935 or BD98_RS23485

72. phosphatidylglycerol phosphate phosphatase (n-C14:0), EC 3.1.3.27
   H2O + Phosphatidylglycerophosphate (ditetradecanoyl, n-C14:0) -> Phosphatidylglycerol (ditetradecanoyl, n-C14:0) + phosphate  (cytosol)
   Genes: BD98_RS10855 or BD98_RS22720

73. Phosphatidylglycerol synthase (n-C14:1), EC 2.7.8.5
   CDP-1,2-ditetradec-7-enoylglycerol + Glycerol 3-phosphate -> CMP + H+ + Phosphatidylglycerophosphate (ditetradec-7-enoyl, n-C14:1)  (cytosol)
   Genes: BD98_RS26935 or BD98_RS23485

74. phosphatidylglycerol phosphate phosphatase (n-C14:1), EC 3.1.3.27
   H2O + Phosphatidylglycerophosphate (ditetradec-7-enoyl, n-C14:1) -> Phosphatidylglycerol (ditetradec-7-enoyl, n-C14:1) + phosphate  (cytosol)
   Genes: BD98_RS10855 or BD98_RS22720

75. Phosphatidylglycerol synthase (n-C16:0), EC 2.7.8.5
   CDP-1,2-dihexadecanoylglycerol + Glycerol 3-phosphate -> CMP + H+ + Phosphatidylglycerophosphate (dihexadecanoyl, n-C16:0)  (cytosol)
   Genes: BD98_RS23485 or BD98_RS26935

76. phosphatidylglycerol phosphate phosphatase (n-C16:0), EC 3.1.3.27
   H2O + Phosphatidylglycerophosphate (dihexadecanoyl, n-C16:0) -> Phosphatidylglycerol (dihexadecanoyl, n-C16:0) + phosphate  (cytosol)
   Genes: BD98_RS10855 or BD98_RS22720

77. Phosphatidylglycerol synthase (n-C16:1), EC 2.7.8.5
   CDP-1,2-dihexadec-9-enoylglycerol + Glycerol 3-phosphate -> CMP + H+ + Phosphatidylglycerophosphate (dihexadec-9-enoyl, n-C16:1)  (cytosol)
   Genes: BD98_RS23485 or BD98_RS26935

78. phosphatidylglycerol phosphate phosphatase (n-C16:1), EC 3.1.3.27
   H2O + Phosphatidylglycerophosphate (dihexadec-9-enoyl, n-C16:1) -> Phosphatidylglycerol (dihexadec-9-enoyl, n-C16:1) + phosphate  (cytosol)
   Genes: BD98_RS10855 or BD98_RS22720

79. Phosphatidylglycerol synthase (n-C18:1), EC 2.7.8.5
   CDP-1,2-dioctadec-11-enoylglycerol + Glycerol 3-phosphate -> CMP + H+ + Phosphatidylglycerophosphate (dioctadec-11-enoyl, n-C18:1)  (cytosol)
   Genes: BD98_RS23485 or BD98_RS26935

80. phosphatidylglycerol phosphate phosphatase (n-C18:1), EC 3.1.3.27
   H2O + Phosphatidylglycerophosphate (dioctadec-11-enoyl, n-C18:1) -> Phosphatidylglycerol (dioctadec-11-enoyl, n-C18:1) + phosphate  (cytosol)
   Genes: BD98_RS10855 or BD98_RS22720

81. anteisopentadecanoyl-CDPdiacylglycerolsn-glycerol-3-phosphate 3-phosphatidyltransferase, EC 2.7.8.5
   CDP-1,2-dianteisopentadecanoylglycerol (12-methyl-tetradecanoyl, anteiso-C15) + Glycerol 3-phosphate -> CMP + H+ + Phosphatidylglycerophosphate (12-methyl-tetradecanoyl, anteiso-C15)  (cytosol)
   Genes: BD98_RS23485 or BD98_RS26935

82. anteisopentadecanoyl-Phosphatidylglycerophosphate phosphohydrolase, EC 3.1.3.27
   H2O + Phosphatidylglycerophosphate (12-methyl-tetradecanoyl, anteiso-C15) -> Phosphatidylglycerol (12-methyl-tetradecanoyl, anteiso-C15) + phosphate  (cytosol)
   Genes: BD98_RS10855 or BD98_RS22720

83. isotetradecanoyl-CDPdiacylglycerolsn-glycerol-3-phosphate 3-phosphatidyltransferase, EC 2.7.8.5
   CDP-1,2-diisotetradecanoylglycerol (12-methyl-tridecanoyl, iso-C14) + Glycerol 3-phosphate -> CMP + H+ + Phosphatidylglycerophosphate (12-methyltridecanoyl, iso-C14)  (cytosol)
   Genes: BD98_RS26935 or BD98_RS23485

84. isotetradecanoyl-Phosphatidylglycerophosphate phosphohydrolase, EC 3.1.3.27
   H2O + Phosphatidylglycerophosphate (12-methyltridecanoyl, iso-C14) -> Phosphatidylglycerol (12-methyltridecanoyl, iso-C14) + phosphate  (cytosol)
   Genes: BD98_RS10855 or BD98_RS22720

85. isopentadecanoyl-CDPdiacylglycerolsn-glycerol-3-phosphate 3-phosphatidyltransferase, EC 2.7.8.5
   CDP-1,2-diisopentadecanoylglycerol (13-methyl-tetradecanoyl, iso-C15) + Glycerol 3-phosphate -> CMP + H+ + Phosphatidylglycerophosphate (13-methyltetradecanoyl, iso-C15)  (cytosol)
   Genes: BD98_RS23485 or BD98_RS26935

86. isopentadecanoyl-Phosphatidylglycerophosphate phosphohydrolase, EC 3.1.3.27
   H2O + Phosphatidylglycerophosphate (13-methyltetradecanoyl, iso-C15) -> Phosphatidylglycerol (13-methyltetradecanoyl, iso-C15) + phosphate  (cytosol)
   Genes: BD98_RS10855 or BD98_RS22720

87. isohexadecanoyl-CDPdiacylglycerolsn-glycerol-3-phosphate 3-phosphatidyltransferase, EC 2.7.8.5
   CDP-1,2-diisohexadecanoylglycerol (14-methyl-pentadecanoyl, iso-C16) + Glycerol 3-phosphate -> CMP + H+ + Phosphatidylglycerophosphate (14-methylpentadecanoyl, iso-C16)  (cytosol)
   Genes: BD98_RS26935 or BD98_RS23485